SRR9206203.asm1 (Gibbons-Lab/2021_microbiome_course_data): Stickland Reaction
Organism: an organism or community that the file does not name
3 reactions and 2 genes.
The model file names no subsystems; reactions are grouped by the subsystem or pathway that their identifiers have in BiGG, VMH, KEGG or MetaCyc, so a group may be only a fragment of its pathway.

- (S)-3-Methyl-2-oxopentanoate + L-Glutamate <-> 2-Oxoglutarate + L-Isoleucine in the cytosol. Branched-chain-amino-acid transaminase, encoded by k141_248_59.
- (S)-3-Methyl-2-oxopentanoate + Coenzyme A + 4 H+ + Nicotinamide adenine dinucleotide -> CO2 + 2-methylbutanoyl-CoA + Nicotinamide adenine dinucleotide - reduced in the cytosol. OIVD2E, no gene assigned.
- 3-Methyl-2-oxobutanoate + Coenzyme A + Oxidized ferredoxin -> CO2 + Reduced ferredoxin + H+ + Isobutyryl-CoA in the cytosol. VOR2bE, encoded by k141_149_49.